Cysteine and methionine metabolism in Homo sapiens
Subsystem of human (SysBioChalmers/EnzymeConstrained_humanModels), a genome-scale metabolic model of Homo sapiens. It holds 41 reactions and 53 genes.

- H2O + SAH → adenosine + homocysteine in the cytosol. HMR_3877 (EC 3.3.1.1), encoded by (AHCY) or (AHCYL2) or (AHCYL1).
- homocysteine + serine → H2O + L-cystathionine in the cytosol. HMR_3879 (EC 4.2.1.22), encoded by CBS.
- H2O + L-cystathionine → 2-oxobutyrate + cysteine + NH3 in the cytosol. HMR_3881 (EC 4.4.1.1), encoded by CTH.
- AKG + cysteine ⇌ glutamate + mercaptopyruvate in the cytosol. HMR_3912 (EC 2.6.1.1, 2.6.1.3), encoded by (GOT1) or (GOT2).
- 4-methylthio-2-oxobutanoic acid + glutamate → AKG + methionine in the cytosol. HMR_5391 (EC 2.6.1.5), encoded by TAT.
- 3-sulfopyruvate + glutamate ⇌ AKG + L-cysteate in the cytosol. HMR_8066 (EC 2.6.1.1, 2.6.1.3), encoded by (GOT1) or (GOT2).
- ATP + H2O + methionine → Pi + PPi + SAM in the cytosol. HMR_3875 (EC 2.5.1.6), encoded by (MAT2B) or (MAT1A) or (MAT2A).
- H2O + N-acetylmethionine ⇌ acetate + methionine in the cytosol. HMR_3919 (EC 3.5.1.14), encoded by (ABHD14A-ACY1) or (ACY1).
- H2O + methionine + O2 → 4-methylthio-2-oxobutanoic acid + H2O2 + NH3 in the cytosol. HMR_5390 (EC 1.4.3.2), encoded by IL4I1.
- mercaptopyruvate + sulfite → H2S2O3 + pyruvate in the cytosol. HMR_3928 (EC 2.8.1.2), encoded by (MPST) or (TST).
- mercaptopyruvate + sulfite → pyruvate + thiosulfate in the cytosol. 3-Mercaptopyruvate:Cyanide Sulfurtransferase (EC 2.8.1.2), encoded by (MPST) or (TST).
- hydrogen-cyanide + mercaptopyruvate → pyruvate + thiocyanate in the cytosol. HMR_6518 (EC 2.8.1.2), encoded by (MPST) or (TST).
- H2O2 + thiocyanate ⇌ H2O + hypothiocyanite in the cytosol. HMR_6523 (EC 1.11.1.7, 1.2.4.4, 1.8.1.4), encoded by (BCKDHB) or (DLD) or (PRDX6) or (EPX) or (PXDN) or (TMEM91) or (PXDNL) or (LPO) or (BCKDHA) or (AC011462.1).
- 3-mercaptolactate + NAD+ ⇌ H+ + mercaptopyruvate + NADH in the cytosol. HMR_6519 (EC 1.1.1.27), encoded by (LDHB) or (UEVLD) or (LDHC) or (LDHAL6A) or (LDHAL6B).
- cystine + H+ + NADPH ⇌ 2 cysteine + NADP+ in the cytosol. HMR_3995 (EC 1.8.1.9), encoded by (ATG9B) or (TXNRD2) or (TXNRD3) or (TXNRD1).
- cystine + H+ + NADH ⇌ 2 cysteine + NAD+ in the cytosol. L-Cysteine:NAD+ Oxidoreductase; (EC 1.8.1.6), no gene assigned.
- cysteine + H2O → H2S + NH3 + pyruvate in the cytosol. HMR_4302 (EC 4.4.1.1, 4.4.1.8), encoded by CTH.
- H2S + serine → cysteine + H2O in the cytosol. HMR_4323 (EC 4.2.1.22), encoded by CBS.
- cystine + 2 GSH ⇌ 2 cysteine + GSSG in the cytosol. HMR_8682, no gene assigned.
- 3-mercaptolactate + cysteine + NAD+ → 3-mercaptolactate-cysteine-disulfide + H+ + NADH in the cytosol. HMR_8685, no gene assigned.
- 5-methyl-THF + homocysteine → methionine + THF in the cytosol. HMR_3917 (EC 2.1.1.13), encoded by MTR.
- H2O + homocysteine-thiolactone ⇌ homocysteine in the cytosol. HMR_3920 (EC 3.1.1.2), encoded by (PON1) or (PON3) or (PON2).
- CoA + N-acetyl-L-cystathionine ⇌ acetyl-CoA + L-cystathionine in the mitochondria. HMR_3922 (EC 2.3.1.1), encoded by NAGS.
- CoA + N-acetylmethionine ⇌ acetyl-CoA + methionine in the mitochondria. HMR_5418 (EC 2.3.1.1), encoded by NAGS.
- CoA + N-acetyl-L-cysteine ⇌ acetyl-CoA + cysteine in the mitochondria. HMR_5419 (EC 2.3.1.1), encoded by NAGS.
- AKG + cysteine ⇌ glutamate + mercaptopyruvate in the mitochondria. HMR_8684 (EC 2.6.1.1), encoded by GOT2.
- 3-sulfopyruvate + glutamate ⇌ AKG + L-cysteate in the mitochondria. HMR_8067 (EC 2.6.1.1, 2.6.1.3), encoded by GOT2.
- DNA + SAM → DNA-5-methylcytosine + H+ + SAH in the cytosol. HMR_4072 (EC 2.1.1.37), encoded by (DNMT3B) or (TRDMT1) or (DNMT3A) or (DNMT1) or (DNMT3L).
- PAPS + thioredoxin → oxidized thioredoxin + PAP + sulfite in the cytosol. HMR_5381, no gene assigned.
- methylthioribose-1p → S-methyl-5-thio-D-ribulose-1-phosphate in the cytosol. HMR_5385 (EC 5.3.1.23), encoded by MRI1.
- S-methyl-5-thio-D-ribulose-1-phosphate → 2,3-diketo-5-methylthiopentyl-1-phosphate + H2O in the cytosol. HMR_5386 (EC 4.2.1.109), encoded by APIP.
- 2,3-diketo-5-methylthiopentyl-1-phosphate + H2O → 1,2-dihydroxy-5-(methylthio)pent-1-en-3-one + Pi in the cytosol. 5- (Methylthio)-2, 3-Dioxopentyl-Phosphate Phosphohydrolase (Isomerizing) (EC 3.1.3.77), encoded by ENOPH1.
- 1,2-dihydroxy-5-(methylthio)pent-1-en-3-one + O2 → 3-(methylthio)propionic acid + CO + formate in the cytosol. HMR_5388 (EC 1.13.11.53), encoded by ADI1.
- 1,2-dihydroxy-5-(methylthio)pent-1-en-3-one + O2 → 4-methylthio-2-oxobutanoic acid + formate in the cytosol. 1, 2-Dihydroxy-5- (Methylthio)Pent-1-En-3-One:Oxygen Oxidoreductase (Formate-Forming) (EC 1.13.11.54), encoded by ADI1.
- hydrogen-cyanide + thiosulfate ⇌ sulfite + thiocyanate in the mitochondria. HMR_6520 (EC 2.8.1.1), encoded by (MPST) or (TST).
- H2O + O2 + sulfite → H2O2 + sulfate in the mitochondria. HMR_4189 (EC 1.8.3.1), encoded by SUOX.
- dehydroalanine + H+ + NADPH + PAPS → L-cysteate + NADP+ + PAP in the cytosol. HMR_8062, no gene assigned.
- (S)-3-sulfolactate + NAD+ ⇌ 3-sulfopyruvate + H+ + NADH in the cytosol. HMR_8068 (EC 1.1.1.37), encoded by (MDH1) or (MDH1B).
- (S)-3-sulfolactate + NAD+ ⇌ 3-sulfopyruvate + H+ + NADH in the mitochondria. HMR_8069 (EC 1.1.1.37), encoded by MDH2.
- DNA + SAM → DNA-5-methylcytosine + H+ + SAH in the nucleus. HMR_8641 (EC 2.1.1.37), encoded by (DNMT3B) or (TRDMT1) or (DNMT3A) or (DNMT1) or (DNMT3L).
- cystine + H2O → NH3 + pyruvate + thiocysteine in the cytosol. HMR_8683, no gene assigned.